A KEGG organism pathway
Organism: Enterobacter sp. PGRG2 (Prokaryotes > Bacteria > Enterobacteria > Enterobacter)
Derived from the reference map by orthology, which does not show that the pathway is active here.

Reaction sequence 1 (genes listed for only part of it):
1) L-Glutamate => 4-Aminobutanoate. Reaction R00261. No gene is listed for this step.
2) 4-Aminobutanoate <=> Succinate semialdehyde. 4-Aminobutanoate + 2-Oxoglutarate <=> Succinate semialdehyde + L-Glutamate (R01648, EC 2.6.1.19). Catalysed by 4-aminobutyrate aminotransferase: QRD42_03740.
3) Succinate semialdehyde => Succinate. Succinate semialdehyde + NAD+ + H2O <=> Succinate + NADH + H+ (R00713, EC 1.2.1.16, 1.2.1.24). Catalysed by succinate-semialdehyde dehydrogenase / glutarate-semialdehyde dehydrogenase: QRD42_02705, QRD42_07610; succinate-semialdehyde dehydrogenase: sad (QRD42_14425). Alternatively: Succinate semialdehyde + NADP+ + H2O <=> Succinate + NADPH + H+ (R00714, EC 1.2.1.16, 1.2.1.79). Catalysed by succinate-semialdehyde dehydrogenase / glutarate-semialdehyde dehydrogenase: QRD42_02705, QRD42_07610; succinate-semialdehyde dehydrogenase: sad.

Further reactions:
Acetyl-CoA <=> Acetoacetyl-CoA. 2 Acetyl-CoA <=> CoA + Acetoacetyl-CoA (R00238, EC 2.3.1.9). Catalysed by acetyl-CoA C-acetyltransferase: QRD42_01055.
Succinate <=> Fumarate. Quinone + Succinate <=> Hydroquinone + Fumarate (R02164, EC 1.3.5.1). Catalysed by succinate dehydrogenase flavoprotein subunit: sdhA (QRD42_11220); succinate dehydrogenase iron-sulfur subunit: QRD42_11225; succinate dehydrogenase cytochrome b subunit: sdhC (QRD42_11210); succinate dehydrogenase membrane anchor subunit: sdhD (QRD42_11215); succinate dehydrogenase flavoprotein subunit: frdA (QRD42_06830); succinate dehydrogenase iron-sulfur subunit: QRD42_06825; succinate dehydrogenase subunit C: frdC (QRD42_06820); succinate dehydrogenase subunit D: frdD (QRD42_06815).
Pyruvate => Acetyl-CoA. Acetyl-CoA + Formate <=> CoA + Pyruvate (R00212, EC 2.3.1.54). Catalysed by formate C-acetyltransferase: pflB (QRD42_12240).
Pyruvate => (S)-2-Acetolactate. (S)-2-Acetolactate + CO2 <=> 2 Pyruvate (R00226, EC 2.2.1.6). Catalysed by acetolactate synthase I/II/III large subunit: ilvB (QRD42_04645), ilvG (QRD42_05605), ilvI (QRD42_08305); acetolactate synthase I/III small subunit: ilvN (QRD42_04640), ilvN (QRD42_08310); acetolactate synthase II small subunit: ilvM (QRD42_05610).
Pyruvate => Acetyl-CoA. 2 Reduced ferredoxin + Acetyl-CoA + CO2 + 2 H+ <=> 2 Oxidized ferredoxin + Pyruvate + CoA (R01196, EC 1.2.7.1). Catalysed by pyruvate-ferredoxin/flavodoxin oxidoreductase: nifJ (QRD42_15160).
Butanal => Butanoyl-CoA. Butanal + CoA + NAD+ <=> Butanoyl-CoA + NADH + H+ (R01172, EC 1.2.1.10). Catalysed by acetaldehyde dehydrogenase / alcohol dehydrogenase: adhE (QRD42_15550).
Crotonoyl-CoA <=> (S)-3-Hydroxybutanoyl-CoA. (S)-3-Hydroxybutanoyl-CoA <=> Crotonoyl-CoA + H2O (R03026, EC 4.2.1.17). Catalysed by 3-hydroxyacyl-CoA dehydrogenase / enoyl-CoA hydratase / 3-hydroxybutyryl-CoA epimerase: fadJ (QRD42_10485); 3-hydroxyacyl-CoA dehydrogenase / enoyl-CoA hydratase / 3-hydroxybutyryl-CoA epimerase / enoyl-CoA isomerase: fadB (QRD42_06055).
(S)-3-Hydroxybutanoyl-CoA <=> Acetoacetyl-CoA. (S)-3-Hydroxybutanoyl-CoA + NAD+ <=> Acetoacetyl-CoA + NADH + H+ (R01975, EC 1.1.1.35). Catalysed by 3-hydroxyacyl-CoA dehydrogenase / enoyl-CoA hydratase / 3-hydroxybutyryl-CoA epimerase: fadJ; 3-hydroxyacyl-CoA dehydrogenase / enoyl-CoA hydratase / 3-hydroxybutyryl-CoA epimerase / enoyl-CoA isomerase: fadB.
(S)-3-Hydroxybutanoyl-CoA <=> (R)-3-Hydroxybutanoyl-CoA (R03276, EC 5.1.2.3). Catalysed by 3-hydroxyacyl-CoA dehydrogenase / enoyl-CoA hydratase / 3-hydroxybutyryl-CoA epimerase: fadJ; 3-hydroxyacyl-CoA dehydrogenase / enoyl-CoA hydratase / 3-hydroxybutyryl-CoA epimerase / enoyl-CoA isomerase: fadB.
4-Hydroxybutanoic acid <=> Succinate semialdehyde. 4-Hydroxybutanoic acid + NAD+ <=> Succinate semialdehyde + NADH + H+ (R01644, EC 1.1.1.61). Catalysed by 4-hydroxybutyrate dehydrogenase / sulfolactaldehyde 3-reductase: yihU (QRD42_05080).

Name of this pathway: Butanoate metabolism - Enterobacter sp. PGRG2
KEGG pathway enj00650
Class: Metabolism > Carbohydrate metabolism
